Pathway: Oxidative phosphorylation - Ureaplasma parvum serovar 3 ATCC 27815
KEGG pathway upa00190
Organism: Ureaplasma parvum serovar 3 ATCC 27815 (Prokaryotes > Bacteria > Mycoplasmatota > Ureaplasma)
Projected from a reference pathway through KEGG orthologs, so not all of it need apply to this organism.
Class: Metabolism > Energy metabolism

Genes:
- UPA3_0052: ATP synthase subunit alpha 2 [K02111; EC 7.1.2.2, 7.2.2.1]
- UPA3_0138: ATP synthase F1, alpha subunit [K02111; EC 7.1.2.2, 7.2.2.1]
- UPA3_0053: ATP synthase F1, beta subunit family [K02112; EC 7.1.2.2, 7.2.2.1]
- atpD (UPA3_0135): ATP synthase F1, beta subunit [K02112; EC 7.1.2.2, 7.2.2.1]
- atpG (UPA3_0136): ATP synthase F1, gamma subunit [K02115]
- UPA3_0139: ATP synthase delta subunit domain protein [K02113]
- atpH (UPA3_0140): ATP synthase F1, delta subunit [K02113]
- atpC (UPA3_0134): ATP synthase F1, epsilon subunit [K02114]
- atpB (UPA3_0143): ATP synthase F0, [K02108]
- atpF (UPA3_0141): ATP synthase F0, [K02109]
- UPA3_0142: ATP synthase F0, [K02110]

Modules complete in this genome:
- F-type ATPase, prokaryotes and chloroplasts (M00157)
